Transport, periplasmatic in Acinetobacter baumannii IS 143 (part 2 of 2)
Subsystem of AGORA2 Acinetobacter baumannii IS 143, a genome-scale metabolic model of Acinetobacter baumannii IS 143, version 2.01. It holds 304 reactions.

- Glycylproline [extracellular space] ⇌ Glycylproline [periplasm]. Glycylproline diffusion extracellular to periplasm, no gene assigned.
- ATP [cytosol] + Glycylproline [periplasm] + H2O [cytosol] → ADP [cytosol] + Glycylproline [cytosol] + H+ [cytosol] + phosphate [cytosol]. Glycyl-L-proline transport via ABC system, periplasmatic, no gene assigned.
- Glycyl-L-tyrosine [extracellular space] ⇌ Glycyl-L-tyrosine [periplasm]. Glycyl-L-tyrosine diffusion extracellular to periplasm, no gene assigned.
- ATP [cytosol] + Glycyl-L-tyrosine [periplasm] + H2O [cytosol] → ADP [cytosol] + Glycyl-L-tyrosine [cytosol] + H+ [cytosol] + phosphate [cytosol]. Glycyl-L-tyrosine transport via ABC system, periplasmatic, no gene assigned.
- Glycine [extracellular space] ⇌ Glycine [periplasm]. Glycine diffusion extracellular to periplasm, no gene assigned.
- Glycine [periplasm] + H+ [periplasm] ⇌ Glycine [cytosol] + H+ [cytosol]. Glycine Reversible Transport via Proton Symport, periplasmatic, no gene assigned.
- H2O [extracellular space] ⇌ H2O [periplasm]. Water diffusion extracellular to periplasm, no gene assigned.
- H2O [periplasm] ⇌ H2O [cytosol]. H2O Transport via Diffusion, periplasmatic, no gene assigned.
- Malonate [extracellular space] ⇌ Malonate [periplasm]. Malonate diffusion extracellular to periplasm, no gene assigned.
- Malonate [periplasm] + Sodium [periplasm] ⇌ Malonate [cytosol] + Sodium [cytosol]. Transport of malonate [extraorganism-cytosol](secondary symport), periplasmatic, no gene assigned.
- Hexadecanoate (n-C16:0) [extracellular space] ⇌ Hexadecanoate (n-C16:0) [periplasm]. Hexadecanoate (n-C16:0) diffusion extracellular to periplasm, no gene assigned.
- H+ [periplasm] + Hexadecanoate (n-C16:0) [periplasm] → H+ [cytosol] + Hexadecanoate (n-C16:0) [cytosol]. Hexadecanoate transport via proton symport, periplasmatic, no gene assigned.
- hexanesulfonate [extracellular space] ⇌ hexanesulfonate [periplasm]. hexanesulfonate diffusion extracellular to periplasm, no gene assigned.
- ATP [cytosol] + H2O [cytosol] + hexanesulfonate [periplasm] → ADP [cytosol] + H+ [cytosol] + hexanesulfonate [cytosol] + phosphate [cytosol]. hexanesulfonate transport via ABC system, periplasmatic, no gene assigned.
- ATP [cytosol] + H2O [cytosol] + Hg2+ [cytosol] → ADP [cytosol] + H+ [cytosol] + Hg2+ [periplasm] + phosphate [cytosol]. Mercury (Hg+2) ABC transporter, periplasmatic, no gene assigned.
- Hg2+ [extracellular space] ⇌ Hg2+ [periplasm]. Hg2+ diffusion extracellular to periplasm, no gene assigned.
- L-histidine [extracellular space] ⇌ L-histidine [periplasm]. L-histidine diffusion extracellular to periplasm, no gene assigned.
- L-histidine [cytosol] ⇌ L-histidine [periplasm]. Transport of L-Histidine by Y+ Transporter, periplasmatic, no gene assigned.
- ATP [cytosol] + H2O [cytosol] + L-histidine [periplasm] → ADP [cytosol] + H+ [cytosol] + L-histidine [cytosol] + phosphate [cytosol]. L-histidine transport via ABC system, periplasmatic (EC 3.6.3.21), no gene assigned.
- H+ [periplasm] + L-histidine [periplasm] → H+ [cytosol] + L-histidine [cytosol]. L histidine transport in via proton symport, periplasmatic, no gene assigned.
- Hypoxanthine [extracellular space] ⇌ Hypoxanthine [periplasm]. Hypoxanthine diffusion extracellular to periplasm, no gene assigned.
- Hypoxanthine [periplasm] ⇌ Hypoxanthine [cytosol]. Hypoxanthine Transport, periplasmatic, no gene assigned.
- H+ [extracellular space] ⇌ H+ [periplasm]. proton diffusion extracellular to periplasm, no gene assigned.
- L-isoleucine [extracellular space] ⇌ L-isoleucine [periplasm]. L-isoleucine diffusion extracellular to periplasm, no gene assigned.
- H+ [periplasm] + L-isoleucine [periplasm] ⇌ H+ [cytosol] + L-isoleucine [cytosol]. L-isoleucine reversible transport via proton symport, periplasmatic, no gene assigned.
- Isethionic acid [extracellular space] ⇌ Isethionic acid [periplasm]. Isethionic acid diffusion extracellular to periplasm, no gene assigned.
- ATP [cytosol] + H2O [cytosol] + Isethionic acid [periplasm] → ADP [cytosol] + H+ [cytosol] + Isethionic acid [cytosol] + phosphate [cytosol]. isethionate transport via ABC system, periplasmatic, no gene assigned.
- D-lactate [extracellular space] ⇌ D-lactate [periplasm]. D-lactate diffusion extracellular to periplasm, no gene assigned.
- H+ [periplasm] + D-lactate [periplasm] ⇌ H+ [cytosol] + D-lactate [cytosol]. D-Lactate Transport via Proton Symport, periplasmatic, no gene assigned.
- L-lactate [extracellular space] ⇌ L-lactate [periplasm]. L-lactate diffusion extracellular to periplasm, no gene assigned.
- H+ [periplasm] + L-lactate [periplasm] ⇌ H+ [cytosol] + L-lactate [cytosol]. L-Lactate Reversible Transport via Proton Symport, periplasmatic, no gene assigned.
- L-cysteate(1-) [extracellular space] ⇌ L-cysteate(1-) [periplasm]. L-cysteate(1-) diffusion extracellular to periplasm, no gene assigned.
- L-cysteate(1-) [periplasm] + ATP [cytosol] + H2O [cytosol] → L-cysteate(1-) [cytosol] + ADP [cytosol] + H+ [cytosol] + phosphate [cytosol]. L-cysteate transport via ABC system, periplasmatic, no gene assigned.
- L-leucine [extracellular space] ⇌ L-leucine [periplasm]. L-leucine diffusion extracellular to periplasm, no gene assigned.
- H+ [periplasm] + L-leucine [periplasm] ⇌ H+ [cytosol] + L-leucine [cytosol]. L-leucine reversible transport via proton symport, periplasmatic, no gene assigned.
- L-lysine [extracellular space] ⇌ L-lysine [periplasm]. L-lysine diffusion extracellular to periplasm, no gene assigned.
- H+ [periplasm] + L-lysine [cytosol] → H+ [cytosol] + L-lysine [periplasm]. L-lysine transport out via proton antiport (cytoplasm to extracellular), periplasmatic, no gene assigned.
- Maltose [extracellular space] ⇌ Maltose [periplasm]. Maltose diffusion extracellular to periplasm, no gene assigned.
- Maltose [periplasm] + Phosphoenolpyruvate [cytosol] → Maltose 6-phosphate [cytosol] + Pyruvate [cytosol]. maltose transport via PEP:Pyr PTS, periplasmatic, no gene assigned.
- L-malate [extracellular space] ⇌ L-malate [periplasm]. (S)-malate(2-) diffusion extracellular to periplasm, no gene assigned.
- 2 H+ [periplasm] + L-malate [periplasm] → 2 H+ [cytosol] + L-malate [cytosol]. Malate transport via proton symport (2 H), periplasmatic, no gene assigned.
- H+ [periplasm] + L-malate [periplasm] ⇌ H+ [cytosol] + L-malate [cytosol]. L-malate reversible transport via proton symport, periplasmatic, no gene assigned.
- D-Mannose [extracellular space] ⇌ D-Mannose [periplasm]. D-Mannose diffusion extracellular to periplasm, no gene assigned.
- D-Mannose [periplasm] + Phosphoenolpyruvate [cytosol] → D-Mannose 6-phosphate [cytosol] + Pyruvate [cytosol]. D-mannose transport via PEP:Pyr PTS, periplasmatic, no gene assigned.
- methanol [extracellular space] ⇌ methanol [periplasm]. methanol diffusion extracellular to periplasm, no gene assigned.
- methanol [periplasm] ⇌ methanol [cytosol]. Methanol Diffusion, periplasmatic, no gene assigned.
- L-methionyl-L-alanine [extracellular space] ⇌ L-methionyl-L-alanine [periplasm]. L-methionyl-L-alanine diffusion extracellular to periplasm, no gene assigned.
- ATP [cytosol] + H2O [cytosol] + L-methionyl-L-alanine [periplasm] → ADP [cytosol] + H+ [cytosol] + L-methionyl-L-alanine [cytosol] + phosphate [cytosol]. L-methionyl-L-alanine transport via ABC system, periplasmatic, no gene assigned.
- L-methionine-R-sulfoxide [extracellular space] ⇌ L-methionine-R-sulfoxide [periplasm]. L-methionine-R-sulfoxide diffusion extracellular to periplasm, no gene assigned.
- ATP [cytosol] + H2O [cytosol] + L-methionine-R-sulfoxide [periplasm] → ADP [cytosol] + H+ [cytosol] + L-methionine-R-sulfoxide [cytosol] + phosphate [cytosol]. L-methionine R-oxide transport via ABC system, periplasmatic, no gene assigned.
- L-Methionine Sulfoxide [extracellular space] ⇌ L-Methionine Sulfoxide [periplasm]. L-Methionine Sulfoxide diffusion extracellular to periplasm, no gene assigned.
- ATP [cytosol] + H2O [cytosol] + L-Methionine Sulfoxide [periplasm] → ADP [cytosol] + H+ [cytosol] + L-Methionine Sulfoxide [cytosol] + phosphate [cytosol]. L-methionine S-oxide transport via ABC system, periplasmatic, no gene assigned.
- D-Methionine [extracellular space] ⇌ D-Methionine [periplasm]. D-Methionine diffusion extracellular to periplasm, no gene assigned.
- ATP [cytosol] + H2O [cytosol] + D-Methionine [periplasm] → ADP [cytosol] + H+ [cytosol] + D-Methionine [cytosol] + phosphate [cytosol]. D-methionine transport via ABC system, periplasmatic, no gene assigned.
- L-methionine [extracellular space] ⇌ L-methionine [periplasm]. L-methionine diffusion extracellular to periplasm, no gene assigned.
- ATP [cytosol] + H2O [cytosol] + L-methionine [periplasm] → ADP [cytosol] + H+ [cytosol] + L-methionine [cytosol] + phosphate [cytosol]. L-methionine transport via ABC system, periplasmatic, no gene assigned.
- magnesium [extracellular space] ⇌ magnesium [periplasm]. magnesium diffusion extracellular to periplasm, no gene assigned.
- ATP [cytosol] + H2O [cytosol] + magnesium [periplasm] → ADP [cytosol] + H+ [cytosol] + magnesium [cytosol] + phosphate [cytosol]. magnesium transport via ABC system, periplasmatic, no gene assigned.
- magnesium [cytosol] ⇌ magnesium [periplasm]. magnesium transport in/out via permease (no H+), periplasmatic, no gene assigned.
- Menaquinone 8 [cytosol] ⇌ Menaquinone 8 [periplasm]. Menaquinone Secretion/ Uptake (Menaquinone 8), periplasmatic, no gene assigned.
- Menaquinone 8 [extracellular space] ⇌ Menaquinone 8 [periplasm]. Menaquinone 8 diffusion extracellular to periplasm, no gene assigned.
- Mn2+ [extracellular space] ⇌ Mn2+ [periplasm]. Mn2+ diffusion extracellular to periplasm, no gene assigned.
- H+ [periplasm] + Mn2+ [periplasm] → H+ [cytosol] + Mn2+ [cytosol]. manganese transport in via proton symport, periplasmatic, no gene assigned.
- D-Mannitol [extracellular space] ⇌ D-Mannitol [periplasm]. D-Mannitol diffusion extracellular to periplasm, no gene assigned.
- D-Mannitol [periplasm] + Phosphoenolpyruvate [cytosol] → D-Mannitol 1-phosphate [cytosol] + Pyruvate [cytosol]. mannitol transport via PEP:Pyr PTS, periplasmatic, no gene assigned.
- 3-(n-Morpholino)Propanesulfonic Acid [extracellular space] ⇌ 3-(n-Morpholino)Propanesulfonic Acid [periplasm]. 3-(n-Morpholino)Propanesulfonic Acid diffusion extracellular to periplasm, no gene assigned.
- ATP [cytosol] + H2O [cytosol] + 3-(n-Morpholino)Propanesulfonic Acid [periplasm] → ADP [cytosol] + H+ [cytosol] + 3-(n-Morpholino)Propanesulfonic Acid [cytosol] + phosphate [cytosol]. MOPS transport via ABC system, periplasmatic, no gene assigned.
- methanesulfonate [extracellular space] ⇌ methanesulfonate [periplasm]. methanesulfonate diffusion extracellular to periplasm, no gene assigned.
- ATP [cytosol] + H2O [cytosol] + methanesulfonate [periplasm] → ADP [cytosol] + H+ [cytosol] + methanesulfonate [cytosol] + phosphate [cytosol]. methanesulfonate transport via ABC system (periplasm), periplasmatic, no gene assigned.
- Sodium [extracellular space] ⇌ Sodium [periplasm]. Sodium diffusion extracellular to periplasm, no gene assigned.
- Nicotinate [extracellular space] ⇌ Nicotinate [periplasm]. Nicotinate diffusion extracellular to periplasm, no gene assigned.
- Nicotinate [periplasm] → Nicotinate [cytosol]. Uptake of Nicotinic Acid , periplasmatic, no gene assigned.
- Nitrosochloramphenicol [extracellular space] ⇌ Nitrosochloramphenicol [periplasm]. Nitrosochloramphenicol diffusion extracellular to periplasm, no gene assigned.
- Nitrosochloramphenicol [periplasm] ⇌ Nitrosochloramphenicol [cytosol]. Nitrosochloramphenicol transport, reversible, hypothetical reaction, periplasmatic, no gene assigned.
- Ammonium [periplasm] ⇌ Ammonium [cytosol]. Transport of Ammonium ion, periplasmatic, no gene assigned.
- Ammonium [extracellular space] ⇌ Ammonium [periplasm]. Ammonium diffusion extracellular to periplasm, no gene assigned.
- Nitrite [extracellular space] ⇌ Nitrite [periplasm]. Nitrite diffusion extracellular to periplasm, no gene assigned.
- Nitrate [extracellular space] ⇌ Nitrate [periplasm]. Nitrate diffusion extracellular to periplasm, no gene assigned.
- ATP [cytosol] + H2O [cytosol] + Nitrate [periplasm] → ADP [cytosol] + H+ [cytosol] + Nitrate [cytosol] + phosphate [cytosol]. nitrate transport via ABC system, periplasmatic (EC 3.6.3.26), no gene assigned.
- H+ [periplasm] + Nitrate [periplasm] → H+ [cytosol] + Nitrate [cytosol]. nitrate transport in via proton symport, periplasmatic, no gene assigned.
- Nitrazepam, Benzalin, Neozepam [extracellular space] ⇌ Nitrazepam, Benzalin, Neozepam [periplasm]. Nitrazepam, Benzalin, Neozepam diffusion extracellular to periplasm, no gene assigned.
- Nitrazepam, Benzalin, Neozepam [periplasm] ⇌ Nitrazepam, Benzalin, Neozepam [cytosol]. Nitrazepam transport, reversible, hypothetical reaction, periplasmatic, no gene assigned.
- O2 [periplasm] → O2 [cytosol]. O2 transport in via diffusion, periplasmatic, no gene assigned.
- O2 [extracellular space] ⇌ O2 [periplasm]. O2 diffusion extracellular to periplasm, no gene assigned.
- octadecanoate (n-C18:0) [extracellular space] ⇌ octadecanoate (n-C18:0) [periplasm]. octadecanoate (n-C18:0) diffusion extracellular to periplasm, no gene assigned.
- H+ [periplasm] + octadecanoate (n-C18:0) [periplasm] → H+ [cytosol] + octadecanoate (n-C18:0) [cytosol]. Octadecanoate transport via proton symport, periplasmatic, no gene assigned.
- oxalate(2-) [cytosol] → oxalate(2-) [periplasm]. Oxalate secretion by diffusion, periplasmatic, no gene assigned.
- oxalate(2-) [extracellular space] ⇌ oxalate(2-) [periplasm]. oxalate(2-) diffusion extracellular to periplasm, no gene assigned.
- phenylacetate [extracellular space] ⇌ phenylacetate [periplasm]. phenylacetate diffusion extracellular to periplasm, no gene assigned.
- H+ [periplasm] + phenylacetate [periplasm] ⇌ H+ [cytosol] + phenylacetate [cytosol]. phenylacetate transport in via proton symporter, periplasmatic, no gene assigned.
- Lead [extracellular space] ⇌ Lead [periplasm]. Lead diffusion extracellular to periplasm, no gene assigned.
- ATP [cytosol] + H2O [cytosol] + Lead [cytosol] → ADP [cytosol] + H+ [cytosol] + Lead [periplasm] + phosphate [cytosol]. Lead (Pb+2) ABC transporter, periplasmatic, no gene assigned.
- Protoheme [extracellular space] ⇌ Protoheme [periplasm]. Protoheme diffusion extracellular to periplasm, no gene assigned.
- ATP [cytosol] + H2O [cytosol] + Protoheme [periplasm] → ADP [cytosol] + H+ [cytosol] + Protoheme [cytosol] + phosphate [cytosol]. Heme transport via ABC system, periplasmatic, no gene assigned.
- L-phenylalanine [extracellular space] ⇌ L-phenylalanine [periplasm]. L-phenylalanine diffusion extracellular to periplasm, no gene assigned.
- H+ [periplasm] + L-phenylalanine [periplasm] → H+ [cytosol] + L-phenylalanine [cytosol]. L-phenylalanine transport via proton symport, periplasmatic, no gene assigned.
- L-phenylalanine [periplasm] ⇌ L-phenylalanine [cytosol]. Transport of L-Phenylalanine  via Diffusion, periplasmatic, no gene assigned.
- keto-phenylpyruvate [extracellular space] ⇌ keto-phenylpyruvate [periplasm]. keto-phenylpyruvate diffusion extracellular to periplasm, no gene assigned.
- H+ [periplasm] + keto-phenylpyruvate [periplasm] ⇌ H+ [cytosol] + keto-phenylpyruvate [cytosol]. Phenylpyruvate transport in via proton symport reversible, periplasmatic, no gene assigned.
- Pimelate [extracellular space] ⇌ Pimelate [periplasm]. Pimelate diffusion extracellular to periplasm, no gene assigned.
- Pimelate [periplasm] ⇌ Pimelate [cytosol]. pimelate transport via diffusion, reversible, periplasmatic, no gene assigned.
- ATP [cytosol] + H2O [cytosol] + phosphate [periplasm] → ADP [cytosol] + H+ [cytosol] + 2 phosphate [cytosol]. phosphate transport via ABC system, periplasmatic, no gene assigned.
- H+ [periplasm] + phosphate [periplasm] → H+ [cytosol] + phosphate [cytosol]. PIt6b irreversible, periplasmatic, no gene assigned.
- 3 Sodium [periplasm] + phosphate [periplasm] → 3 Sodium [cytosol] + phosphate [cytosol]. PIt7ir, periplasmatic, no gene assigned.
- phosphate [extracellular space] ⇌ phosphate [periplasm]. hydrogenphosphate diffusion extracellular to periplasm, no gene assigned.
- (R)-Pantothenate [extracellular space] ⇌ (R)-Pantothenate [periplasm]. (R)-Pantothenate diffusion extracellular to periplasm, no gene assigned.
- Sodium [periplasm] + (R)-Pantothenate [periplasm] → Sodium [cytosol] + (R)-Pantothenate [cytosol]. Pantothenate sodium symporter, periplasmatic, no gene assigned.
- H+ [cytosol] + Diphosphate [cytosol] → H+ [periplasm] + Diphosphate [periplasm]. Diphosphate export via proton symport, periplasmatic, no gene assigned.
- Diphosphate [extracellular space] ⇌ Diphosphate [periplasm]. Diphosphate diffusion extracellular to periplasm, no gene assigned.
- L-proline [extracellular space] ⇌ L-proline [periplasm]. L-proline diffusion extracellular to periplasm, no gene assigned.
- L-proline [periplasm] ⇌ L-proline [cytosol]. Transport of Proline via Pat4, periplasmatic, no gene assigned.
- ATP [cytosol] + H2O [cytosol] + L-proline [periplasm] → ADP [cytosol] + H+ [cytosol] + phosphate [cytosol] + L-proline [cytosol]. L-proline transport via ABC system, periplasmatic, no gene assigned.
- H+ [periplasm] + L-proline [periplasm] → H+ [cytosol] + L-proline [cytosol]. L proline transport in via proton symport, periplasmatic, no gene assigned.
- Sodium [periplasm] + L-proline [periplasm] → Sodium [cytosol] + L-proline [cytosol]. Na+/Proline-L Symporter, periplasmatic, no gene assigned.
- Riboflavin [extracellular space] ⇌ Riboflavin [periplasm]. Riboflavin diffusion extracellular to periplasm, no gene assigned.
- H+ [periplasm] + Riboflavin [periplasm] ⇌ H+ [cytosol] + Riboflavin [cytosol]. riboflavin transport in via proton symport reversible, periplasmatic, no gene assigned.
- Salicin [extracellular space] ⇌ Salicin [periplasm]. Salicin diffusion extracellular to periplasm, no gene assigned.
- Phosphoenolpyruvate [cytosol] + Salicin [periplasm] → Pyruvate [cytosol] + Salicin 6-phosphate [cytosol]. salicin transport via PEP:Pyr PTS, periplasmatic, no gene assigned.
- D-glucitol [extracellular space] ⇌ D-glucitol [periplasm]. D-glucitol diffusion extracellular to periplasm, no gene assigned.
- Phosphoenolpyruvate [cytosol] + D-glucitol [periplasm] → Pyruvate [cytosol] + D-Sorbitol 6-phosphate [cytosol]. D sorbitol transport via PEPPyr PTS, periplasmatic, no gene assigned.
- D-serine [extracellular space] ⇌ D-serine [periplasm]. D-serine diffusion extracellular to periplasm, no gene assigned.
- H+ [periplasm] + D-serine [periplasm] ⇌ H+ [cytosol] + D-serine [cytosol]. d_Serine transport via proton symport, periplasmatic, no gene assigned.
- L-serine [extracellular space] ⇌ L-serine [periplasm]. L-serine diffusion extracellular to periplasm, no gene assigned.
- H+ [periplasm] + L-serine [periplasm] ⇌ H+ [cytosol] + L-serine [cytosol]. L-serine reversible transport via proton symport, periplasmatic, no gene assigned.
- sulfate [extracellular space] ⇌ sulfate [periplasm]. sulfate diffusion extracellular to periplasm, no gene assigned.
- ATP [cytosol] + H2O [cytosol] + sulfate [periplasm] → ADP [cytosol] + H+ [cytosol] + phosphate [cytosol] + sulfate [cytosol]. sulfate transport via ABC system, periplasmatic (EC 3.6.3.25), no gene assigned.
- Spermidine [extracellular space] ⇌ Spermidine [periplasm]. Spermidine diffusion extracellular to periplasm, no gene assigned.
- ATP [cytosol] + H2O [cytosol] + Spermidine [periplasm] → ADP [cytosol] + H+ [cytosol] + phosphate [cytosol] + Spermidine [cytosol]. spermidine transport via ABC system, periplasmatic (EC 3.6.3.31), no gene assigned.
- Succinate [extracellular space] ⇌ Succinate [periplasm]. Succinate diffusion extracellular to periplasm, no gene assigned.
- 2 H+ [periplasm] + Succinate [periplasm] → 2 H+ [cytosol] + Succinate [cytosol]. succinate transport via proton symport (2 H), periplasmatic, no gene assigned.
- Succinate [cytosol] ⇌ Succinate [periplasm]. Succinate transport via diffusion, periplasmatic, no gene assigned.
- Sucrose [extracellular space] ⇌ Sucrose [periplasm]. Sucrose diffusion extracellular to periplasm, no gene assigned.
- Phosphoenolpyruvate [cytosol] + Sucrose [periplasm] → Pyruvate [cytosol] + Sucrose 6-phosphate [cytosol]. sucrose transport via PEP:Pyr PTS, periplasmatic, no gene assigned.
- sulfoacetate [extracellular space] ⇌ sulfoacetate [periplasm]. sulfoacetate diffusion extracellular to periplasm, no gene assigned.
- ATP [cytosol] + H2O [cytosol] + sulfoacetate [periplasm] → ADP [cytosol] + H+ [cytosol] + phosphate [cytosol] + sulfoacetate [cytosol]. sulfoacetate transport via ABC system, periplasmatic, no gene assigned.
- Taurine [extracellular space] ⇌ Taurine [periplasm]. Taurine diffusion extracellular to periplasm, no gene assigned.
- ATP [cytosol] + H2O [cytosol] + Taurine [periplasm] → ADP [cytosol] + H+ [cytosol] + phosphate [cytosol] + Taurine [cytosol]. taurine transport via ABC system, periplasmatic (EC 3.6.3.36), no gene assigned.
- Thiamin [extracellular space] ⇌ Thiamin [periplasm]. Thiamin diffusion extracellular to periplasm, no gene assigned.
- H+ [cytosol] + Thiamin [periplasm] ⇌ H+ [periplasm] + Thiamin [cytosol]. Thiamine Transport in via Proton Antiport, periplasmatic, no gene assigned.
- Trehalose [extracellular space] ⇌ Trehalose [periplasm]. Trehalose diffusion extracellular to periplasm, no gene assigned.
- Phosphoenolpyruvate [cytosol] + Trehalose [periplasm] → Pyruvate [cytosol] + alpha,alpha-Trehalose 6-phosphate [cytosol]. trehalose transport via PEP:Pyr PTS, periplasmatic (EC 2.7.1.69), no gene assigned.
- L-tryptophan [extracellular space] ⇌ L-tryptophan [periplasm]. L-tryptophan diffusion extracellular to periplasm, no gene assigned.
- H+ [periplasm] + L-tryptophan [periplasm] ⇌ H+ [cytosol] + L-tryptophan [cytosol]. L-tryptophan reversible transport via proton symport, periplasmatic, no gene assigned.
- thiosulfate(2-) [extracellular space] ⇌ thiosulfate(2-) [periplasm]. thiosulfate(2-) diffusion extracellular to periplasm, no gene assigned.
- ATP [cytosol] + H2O [cytosol] + thiosulfate(2-) [periplasm] → ADP [cytosol] + H+ [cytosol] + phosphate [cytosol] + thiosulfate(2-) [cytosol]. thiosulfate transport via ABC system, periplasmatic (EC 3.6.3.25), no gene assigned.
- tetradecanoate (n-C14:0) [extracellular space] ⇌ tetradecanoate (n-C14:0) [periplasm]. tetradecanoate (n-C14:0) diffusion extracellular to periplasm, no gene assigned.
- H+ [periplasm] + tetradecanoate (n-C14:0) [periplasm] → H+ [cytosol] + tetradecanoate (n-C14:0) [cytosol]. Tetradecanoate transport via proton symport, periplasmatic, no gene assigned.
- L-tyrosine [extracellular space] ⇌ L-tyrosine [periplasm]. L-tyrosine diffusion extracellular to periplasm, no gene assigned.
- H+ [periplasm] + L-tyrosine [periplasm] ⇌ H+ [cytosol] + L-tyrosine [cytosol]. L-tyrosine reversible transport via proton symport, periplasmatic, no gene assigned.
- uracil [extracellular space] ⇌ uracil [periplasm]. uracil diffusion extracellular to periplasm, no gene assigned.
- H+ [periplasm] + uracil [periplasm] → H+ [cytosol] + uracil [cytosol]. uracil transport in via proton symport, periplasmatic, no gene assigned.
- L-valine [extracellular space] ⇌ L-valine [periplasm]. L-valine diffusion extracellular to periplasm, no gene assigned.
- H+ [periplasm] + L-valine [periplasm] ⇌ H+ [cytosol] + L-valine [cytosol]. L-valine reversible transport via proton symport, periplasmatic, no gene assigned.
- Xanthine [extracellular space] ⇌ Xanthine [periplasm]. Xanthine diffusion extracellular to periplasm, no gene assigned.
- H+ [periplasm] + Xanthine [periplasm] → H+ [cytosol] + Xanthine [cytosol]. xanthine transport in via proton symport, periplasmatic, no gene assigned.